# Metabolic pathways - Siccibacter colletis (part 2 of 9)
KEGG pathway scol01100
Organism: Siccibacter colletis (Prokaryotes > Bacteria > Enterobacteria > Siccibacter)
Genes are placed on KEGG's reference pathway by orthology. The organism may not use every step.

## Pentose phosphate pathway (Pentose phosphate cycle) (module M00004, complete in this genome)
Step 1: beta-D-Glucose 6-phosphate <=> D-Glucono-1,5-lactone 6-phosphate. beta-D-Glucose 6-phosphate + NADP+ <=> D-Glucono-1,5-lactone 6-phosphate + NADPH + H+ (R02736, EC 1.1.1.363, 1.1.1.49). Catalysed by glucose-6-phosphate 1-dehydrogenase: zwf (KFZ77_11660). Alternatively: beta-D-Glucose 6-phosphate + NAD+ <=> D-Glucono-1,5-lactone 6-phosphate + NADH + H+ (R10907, EC 1.1.1.363). Catalysed by glucose-6-phosphate 1-dehydrogenase: zwf.
Step 2: D-Glucono-1,5-lactone 6-phosphate <=> 6-Phospho-D-gluconate. D-Glucono-1,5-lactone 6-phosphate + H2O <=> 6-Phospho-D-gluconate (R02035, EC 3.1.1.31). Catalysed by 6-phosphogluconolactonase: pgl (KFZ77_05885).
Step 3: 6-Phospho-D-gluconate <=> D-Ribulose 5-phosphate. 6-Phospho-D-gluconate + NADP+ <=> D-Ribulose 5-phosphate + CO2 + NADPH + H+ (R01528, EC 1.1.1.44). Catalysed by 6-phosphogluconate dehydrogenase: gndA (KFZ77_12670). Alternatively: 6-Phospho-D-gluconate + NAD+ <=> D-Ribulose 5-phosphate + CO2 + NADH + H+ (R10221, EC 1.1.1.343). Catalysed by 6-phosphogluconate dehydrogenase: gndA.
Step 4: D-Ribulose 5-phosphate <=> D-Xylulose 5-phosphate (R01529, EC 5.1.3.1). Catalysed by ribulose-phosphate 3-epimerase: rpe (KFZ77_01475).
Step 5: From the product of step 3: D-Ribulose 5-phosphate <=> D-Ribose 5-phosphate. D-Ribose 5-phosphate <=> D-Ribulose 5-phosphate (R01056, EC 5.3.1.6). Catalysed by ribose 5-phosphate isomerase A: rpiA (KFZ77_16210).
Step 6: D-Ribose 5-phosphate + D-Xylulose 5-phosphate <=> Sedoheptulose 7-phosphate + D-Glyceraldehyde 3-phosphate. Sedoheptulose 7-phosphate + D-Glyceraldehyde 3-phosphate <=> D-Ribose 5-phosphate + D-Xylulose 5-phosphate (R01641, EC 2.2.1.1). Catalysed by transketolase: tkt (KFZ77_14075), tkt (KFZ77_16250).
Step 7: Sedoheptulose 7-phosphate + D-Glyceraldehyde 3-phosphate <=> D-Erythrose 4-phosphate + D-Fructose 6-phosphate (R08575, EC 2.2.1.2). Catalysed by transaldolase: tal (KFZ77_14070), tal (KFZ77_16375).
Step 8: D-Erythrose 4-phosphate + D-Xylulose 5-phosphate <=> D-Fructose 6-phosphate + D-Glyceraldehyde 3-phosphate. D-Fructose 6-phosphate + D-Glyceraldehyde 3-phosphate <=> D-Erythrose 4-phosphate + D-Xylulose 5-phosphate (R01067, EC 2.2.1.1). Catalysed by transketolase: tkt.
Step 9: D-Fructose 6-phosphate <=> alpha-D-Glucose 6-phosphate. alpha-D-Glucose 6-phosphate <=> D-Fructose 6-phosphate (R13199, EC 5.3.1.9). Catalysed by glucose-6-phosphate isomerase: pgi (KFZ77_17800).
Step 10: alpha-D-Glucose 6-phosphate <=> beta-D-Glucose 6-phosphate (R02739, EC 5.1.3.15, 5.3.1.9). Catalysed by glucose-6-phosphate 1-epimerase: KFZ77_07760; glucose-6-phosphate isomerase: pgi.

## Valine/isoleucine biosynthesis, pyruvate => valine / 2-oxobutanoate => isoleucine (module M00019, complete in this genome)
Step 1: Pyruvate <=> (S)-2-Acetolactate. (S)-2-Acetolactate + CO2 <=> 2 Pyruvate (R00226, EC 2.2.1.6). Catalysed by acetolactate synthase I/II/III large subunit: ilvI (KFZ77_03445), KFZ77_19140; acetolactate synthase I/III small subunit: ilvN (KFZ77_03450); acetolactate synthase II small subunit: ilvM (KFZ77_19135).
Step 2: (S)-2-Acetolactate <=> 3-Hydroxy-3-methyl-2-oxobutanoic acid (R05071, EC 1.1.1.86). Catalysed by ketol-acid reductoisomerase: ilvC (KFZ77_19110).
Step 3: 3-Hydroxy-3-methyl-2-oxobutanoic acid => (R)-2,3-Dihydroxy-3-methylbutanoate. (R)-2,3-Dihydroxy-3-methylbutanoate + NADP+ <=> 3-Hydroxy-3-methyl-2-oxobutanoic acid + NADPH + H+ (R04440, EC 1.1.1.86). Catalysed by ketol-acid reductoisomerase: ilvC.
Alternative to steps 2-3: (S)-2-Acetolactate => (R)-2,3-Dihydroxy-3-methylbutanoate. (R)-2,3-Dihydroxy-3-methylbutanoate + NADP+ <=> (S)-2-Acetolactate + NADPH + H+ (R04439, EC 1.1.1.86). Catalysed by ketol-acid reductoisomerase: ilvC.
Step 4: (R)-2,3-Dihydroxy-3-methylbutanoate <=> 3-Methyl-2-oxobutanoic acid. (R)-2,3-Dihydroxy-3-methylbutanoate <=> 3-Methyl-2-oxobutanoic acid + H2O (R04441, EC 4.2.1.9). Catalysed by dihydroxy-acid dehydratase: ilvD (KFZ77_19125).
Step 5: 3-Methyl-2-oxobutanoic acid <=> L-Valine. L-Valine + 2-Oxoglutarate <=> 3-Methyl-2-oxobutanoic acid + L-Glutamate (R01214, EC 2.6.1.42). Catalysed by branched-chain amino acid aminotransferase: KFZ77_19130.
Step 6: New starting compound: 2-Oxobutanoate <=> (S)-2-Aceto-2-hydroxybutanoate. Pyruvate + 2-Oxobutanoate <=> (S)-2-Aceto-2-hydroxybutanoate + CO2 (R08648, EC 2.2.1.6). Catalysed by acetolactate synthase I/II/III large subunit: ilvI, KFZ77_19140; acetolactate synthase I/III small subunit: ilvN; acetolactate synthase II small subunit: ilvM.
Step 7: (S)-2-Aceto-2-hydroxybutanoate <=> (R)-3-Hydroxy-3-methyl-2-oxopentanoate (R05069, EC 1.1.1.86). Catalysed by ketol-acid reductoisomerase: ilvC.
Step 8: (R)-3-Hydroxy-3-methyl-2-oxopentanoate => (R)-2,3-Dihydroxy-3-methylpentanoate. (R)-2,3-Dihydroxy-3-methylpentanoate + NADP+ <=> (R)-3-Hydroxy-3-methyl-2-oxopentanoate + NADPH + H+ (R05068, EC 1.1.1.86). Catalysed by ketol-acid reductoisomerase: ilvC.
Step 9: (R)-2,3-Dihydroxy-3-methylpentanoate <=> (S)-3-Methyl-2-oxopentanoic acid. (R)-2,3-Dihydroxy-3-methylpentanoate <=> (S)-3-Methyl-2-oxopentanoic acid + H2O (R05070, EC 4.2.1.9). Catalysed by dihydroxy-acid dehydratase: ilvD.
Step 10: (S)-3-Methyl-2-oxopentanoic acid <=> L-Isoleucine. L-Isoleucine + 2-Oxoglutarate <=> (S)-3-Methyl-2-oxopentanoic acid + L-Glutamate (R02199, EC 2.6.1.42). Catalysed by branched-chain amino acid aminotransferase: KFZ77_19130.

## Methionine salvage pathway (module M00034, complete in this genome)
Step 1: L-Methionine <=> S-Adenosyl-L-methionine. Orthophosphate + Diphosphate + S-Adenosyl-L-methionine <=> ATP + L-Methionine + H2O (R00177, EC 2.5.1.6). Catalysed by S-adenosylmethionine synthetase: metK (KFZ77_16280).
Step 2: S-Adenosyl-L-methionine <=> S-Adenosylmethioninamine. S-Adenosyl-L-methionine + H+ <=> S-Adenosylmethioninamine + CO2 (R00178, EC 4.1.1.50). Catalysed by S-adenosylmethionine decarboxylase: speD (KFZ77_03655).
Step 3: S-Adenosylmethioninamine <=> 5'-Methylthioadenosine. S-Adenosylmethioninamine + Putrescine <=> 5'-Methylthioadenosine + Spermidine (R01920, EC 2.5.1.16). Catalysed by spermidine synthase: speE (KFZ77_03660).
Step 4: 5'-Methylthioadenosine <=> 5-Methylthio-D-ribose. 5'-Methylthioadenosine + H2O <=> Adenine + 5-Methylthio-D-ribose (R01401, EC 3.2.2.9). Catalysed by adenosylhomocysteine nucleosidase: mtnN (KFZ77_03810).
Step 5: 5-Methylthio-D-ribose <=> S-Methyl-5-thio-D-ribose 1-phosphate. ATP + 5-Methylthio-D-ribose <=> ADP + S-Methyl-5-thio-D-ribose 1-phosphate (R04143, EC 2.7.1.100). Catalysed by 5-methylthioribose kinase: KFZ77_05245.
Alternative to steps 4-5: 5'-Methylthioadenosine <=> S-Methyl-5-thio-D-ribose 1-phosphate. 5'-Methylthioadenosine + Orthophosphate <=> Adenine + S-Methyl-5-thio-D-ribose 1-phosphate (R01402, EC 2.4.2.28). Catalysed by purine-nucleoside/S-methyl-5'-thioadenosine phosphorylase / adenosine deaminase: pgeF (KFZ77_14665).
Step 6: S-Methyl-5-thio-D-ribose 1-phosphate <=> S-Methyl-5-thio-D-ribulose 1-phosphate (R04420, EC 5.3.1.23). Catalysed by methylthioribose-1-phosphate isomerase: mtnA (KFZ77_05250).
Step 7: S-Methyl-5-thio-D-ribulose 1-phosphate <=> 2,3-Diketo-5-methylthiopentyl-1-phosphate. S-Methyl-5-thio-D-ribulose 1-phosphate <=> 2,3-Diketo-5-methylthiopentyl-1-phosphate + H2O (R07392, EC 4.2.1.109). Catalysed by methylthioribulose-1-phosphate dehydratase: KFZ77_05265.
Step 8: 2,3-Diketo-5-methylthiopentyl-1-phosphate <=> 2-Hydroxy-3-keto-5-methylthiopentenyl-1-phosphate. Reaction R07393. No gene is listed for this step.
Step 9: 2-Hydroxy-3-keto-5-methylthiopentenyl-1-phosphate <=> 1,2-Dihydroxy-5-(methylthio)pent-1-en-3-one. Reaction R07394. No gene is listed for this step.
Alternative to steps 8-9: 2,3-Diketo-5-methylthiopentyl-1-phosphate <=> 1,2-Dihydroxy-5-(methylthio)pent-1-en-3-one. 2,3-Diketo-5-methylthiopentyl-1-phosphate + H2O <=> 1,2-Dihydroxy-5-(methylthio)pent-1-en-3-one + Orthophosphate (R07395, EC 3.1.3.77). Catalysed by enolase-phosphatase E1: mtnC (KFZ77_05260).
Step 10: 1,2-Dihydroxy-5-(methylthio)pent-1-en-3-one <=> 4-Methylthio-2-oxobutanoic acid. 1,2-Dihydroxy-5-(methylthio)pent-1-en-3-one + Oxygen <=> 4-Methylthio-2-oxobutanoic acid + Formate (R07364, EC 1.13.11.54). Catalysed by 1,2-dihydroxy-3-keto-5-methylthiopentene dioxygenase: KFZ77_05255.
Step 11: 4-Methylthio-2-oxobutanoic acid <=> L-Methionine. 4-Methylthio-2-oxobutanoic acid + L-Glutamate <=> L-Methionine + 2-Oxoglutarate (R07396, EC 2.6.1.57). Catalysed by aromatic-amino-acid transaminase: tyrB (KFZ77_17665).

## Heme biosynthesis, plants and bacteria, glutamate => heme (module M00121, complete in this genome)
Step 1: L-Glutamate <=> L-Glutamyl-tRNA(Glu). tRNA(Glu) + L-Glutamate + ATP <=> L-Glutamyl-tRNA(Glu) + Diphosphate + AMP (R05578, EC 6.1.1.17). Catalysed by glutamyl-tRNA synthetase: gltX (KFZ77_13925).
Step 2: L-Glutamyl-tRNA(Glu) <=> (S)-4-Amino-5-oxopentanoate. L-Glutamyl-tRNA(Glu) + NADPH + H+ <=> (S)-4-Amino-5-oxopentanoate + tRNA(Glu) + NADP+ (R04109, EC 1.2.1.70). Catalysed by glutamyl-tRNA reductase: hemA (KFZ77_11010).
Step 3: (S)-4-Amino-5-oxopentanoate <=> 5-Aminolevulinate. 5-Aminolevulinate <=> (S)-4-Amino-5-oxopentanoate (R02272, EC 5.4.3.8). Catalysed by glutamate-1-semialdehyde 2,1-aminomutase: hemL (KFZ77_03785).
Step 4: 5-Aminolevulinate <=> Porphobilinogen. 2 5-Aminolevulinate <=> Porphobilinogen + 2 H2O (R00036, EC 4.2.1.24). Catalysed by porphobilinogen synthase: hemB (KFZ77_04265).
Step 5: Porphobilinogen <=> Hydroxymethylbilane. 4 Porphobilinogen + H2O <=> Hydroxymethylbilane + 4 Ammonia (R00084, EC 2.5.1.61). Catalysed by hydroxymethylbilane synthase: hemC (KFZ77_18975).
Step 6: Hydroxymethylbilane <=> Uroporphyrinogen III. Hydroxymethylbilane <=> Uroporphyrinogen III + H2O (R03165, EC 4.2.1.75). Catalysed by uroporphyrinogen-III synthase: hemD (KFZ77_18980).
Step 7: Uroporphyrinogen III <=> Coproporphyrinogen III. Uroporphyrinogen III <=> Coproporphyrinogen III + 4 CO2 (R03197, EC 4.1.1.37). Catalysed by uroporphyrinogen decarboxylase: hemE (KFZ77_17955).
Step 8: Coproporphyrinogen III <=> Protoporphyrinogen IX. Coproporphyrinogen III + Oxygen <=> Protoporphyrinogen IX + 2 CO2 + 2 H2O (R03220, EC 1.3.3.3). Catalysed by coproporphyrinogen III oxidase: hemF (KFZ77_14055). Alternatively: Coproporphyrinogen III + 2 S-Adenosyl-L-methionine <=> Protoporphyrinogen IX + 2 CO2 + 2 L-Methionine + 2 5'-Deoxyadenosine (R06895, EC 1.3.98.3). Catalysed by oxygen-independent coproporphyrinogen III oxidase: hemN (KFZ77_18660).
Step 9: Protoporphyrinogen IX <=> Protoporphyrin. Protoporphyrinogen IX + 3 Quinone <=> Protoporphyrin + 3 Hydroquinone (R09489, EC 1.3.5.3). Catalysed by menaquinone-dependent protoporphyrinogen oxidase: hemG (KFZ77_18730).
Step 10: Protoporphyrin <=> Heme. Protoporphyrin + Fe2+ <=> Heme + 2 H+ (R00310, EC 4.98.1.1). Catalysed by protoporphyrin/coproporphyrin ferrochelatase: hemH (KFZ77_04845).

## Histidine biosynthesis, PRPP => histidine (module M00026, complete in this genome)
Step 1: 5-Phospho-alpha-D-ribose 1-diphosphate <=> 1-(5-Phospho-D-ribosyl)-ATP. 1-(5-Phospho-D-ribosyl)-ATP + Diphosphate <=> ATP + 5-Phospho-alpha-D-ribose 1-diphosphate (R01071, EC 2.4.2.17). Catalysed by ATP phosphoribosyltransferase: hisG (KFZ77_12620).
Step 2: 1-(5-Phospho-D-ribosyl)-ATP <=> Phosphoribosyl-AMP. 1-(5-Phospho-D-ribosyl)-ATP + H2O <=> Phosphoribosyl-AMP + Diphosphate (R04035, EC 3.6.1.31). Catalysed by phosphoribosyl-AMP cyclohydrolase / phosphoribosyl-ATP pyrophosphohydrolase: KFZ77_12655.
Step 3: Phosphoribosyl-AMP <=> 5-(5-Phospho-D-ribosylaminoformimino)-1-(5-phosphoribosyl)-imidazole-4-carboxamide. Phosphoribosyl-AMP + H2O <=> 5-(5-Phospho-D-ribosylaminoformimino)-1-(5-phosphoribosyl)-imidazole-4-carboxamide (R04037, EC 3.5.4.19). Catalysed by phosphoribosyl-AMP cyclohydrolase / phosphoribosyl-ATP pyrophosphohydrolase: KFZ77_12655.
Step 4: 5-(5-Phospho-D-ribosylaminoformimino)-1-(5-phosphoribosyl)-imidazole-4-carboxamide <=> N-(5'-Phospho-D-1'-ribulosylformimino)-5-amino-1-(5''-phospho-D-ribosyl)-4-imidazolecarboxamide (R04640, EC 5.3.1.16). Catalysed by phosphoribosylformimino-5-aminoimidazole carboxamide ribotide isomerase: hisA (KFZ77_12645).
Step 5: N-(5'-Phospho-D-1'-ribulosylformimino)-5-amino-1-(5''-phospho-D-ribosyl)-4-imidazolecarboxamide <=> D-erythro-1-(Imidazol-4-yl)glycerol 3-phosphate. N-(5'-Phospho-D-1'-ribulosylformimino)-5-amino-1-(5''-phospho-D-ribosyl)-4-imidazolecarboxamide + L-Glutamine <=> D-erythro-1-(Imidazol-4-yl)glycerol 3-phosphate + 1-(5'-Phosphoribosyl)-5-amino-4-imidazolecarboxamide + L-Glutamate (R04558, EC 4.3.2.10). Catalysed by imidazole glycerol-phosphate synthase subunit HisF: hisF (KFZ77_12650); imidazole glycerol-phosphate synthase subunit HisH: hisH (KFZ77_12640).
Step 6: D-erythro-1-(Imidazol-4-yl)glycerol 3-phosphate <=> 3-(Imidazol-4-yl)-2-oxopropyl phosphate. D-erythro-1-(Imidazol-4-yl)glycerol 3-phosphate <=> 3-(Imidazol-4-yl)-2-oxopropyl phosphate + H2O (R03457, EC 4.2.1.19). Catalysed by imidazoleglycerol-phosphate dehydratase / histidinol-phosphatase: hisB (KFZ77_12635).
Step 7: 3-(Imidazol-4-yl)-2-oxopropyl phosphate <=> L-Histidinol phosphate. L-Histidinol phosphate + 2-Oxoglutarate <=> 3-(Imidazol-4-yl)-2-oxopropyl phosphate + L-Glutamate (R03243, EC 2.6.1.9). Catalysed by histidinol-phosphate aminotransferase: hisC (KFZ77_12630).
Step 8: L-Histidinol phosphate <=> L-Histidinol. L-Histidinol phosphate + H2O <=> L-Histidinol + Orthophosphate (R03013, EC 3.1.3.15). Catalysed by imidazoleglycerol-phosphate dehydratase / histidinol-phosphatase: hisB.
Step 9: L-Histidinol <=> L-Histidinal. L-Histidinol + NAD+ <=> L-Histidinal + NADH + H+ (R03012, EC 1.1.1.23). Catalysed by histidinol dehydrogenase: hisD (KFZ77_12625).
Step 10: L-Histidinal <=> L-Histidine. L-Histidinal + H2O + NAD+ <=> L-Histidine + NADH + H+ (R01163, EC 1.1.1.23). Catalysed by histidinol dehydrogenase: hisD.

## KDO2-lipid A biosynthesis, Raetz pathway, LpxL-LpxM type (module M00060, complete in this genome)
Step 1: UDP-N-acetyl-alpha-D-glucosamine <=> UDP-3-O-(3-hydroxytetradecanoyl)-N-acetylglucosamine. (3R)-3-Hydroxytetradecanoyl-[acyl-carrier protein] + UDP-N-acetyl-alpha-D-glucosamine <=> Acyl-carrier protein + UDP-3-O-(3-hydroxytetradecanoyl)-N-acetylglucosamine (R04567, EC 2.3.1.129). Catalysed by UDP-N-acetylglucosamine acyltransferase: lpxA (KFZ77_03910).
Step 2: UDP-3-O-(3-hydroxytetradecanoyl)-N-acetylglucosamine <=> UDP-3-O-(3-hydroxytetradecanoyl)-D-glucosamine. UDP-3-O-(3-hydroxytetradecanoyl)-N-acetylglucosamine + H2O <=> UDP-3-O-(3-hydroxytetradecanoyl)-D-glucosamine + Acetate (R04587, EC 3.5.1.108). Catalysed by UDP-3-O-[3-hydroxymyristoyl] N-acetylglucosamine deacetylase: lpxC (KFZ77_03535).
Step 3: UDP-3-O-(3-hydroxytetradecanoyl)-D-glucosamine <=> UDP-2,3-bis(3-hydroxytetradecanoyl)glucosamine. UDP-3-O-(3-hydroxytetradecanoyl)-D-glucosamine + (3R)-3-Hydroxytetradecanoyl-[acyl-carrier protein] <=> UDP-2,3-bis(3-hydroxytetradecanoyl)glucosamine + Acyl-carrier protein (R04550, EC 2.3.1.191). Catalysed by UDP-3-O-[3-hydroxymyristoyl] glucosamine N-acyltransferase: lpxD (KFZ77_03900).
Step 4: UDP-2,3-bis(3-hydroxytetradecanoyl)glucosamine <=> Lipid X. UDP-2,3-bis(3-hydroxytetradecanoyl)glucosamine + H2O <=> UMP + Lipid X (R04549, EC 3.6.1.54). Catalysed by UDP-2,3-diacylglucosamine hydrolase: lpxH (KFZ77_04980).
Step 5: UDP-2,3-bis(3-hydroxytetradecanoyl)glucosamine + Lipid X <=> Lipid A disaccharide. UDP-2,3-bis(3-hydroxytetradecanoyl)glucosamine + Lipid X <=> UDP + Lipid A disaccharide (R04606, EC 2.4.1.182). Catalysed by lipid-A-disaccharide synthase: lpxB (KFZ77_03915).
Step 6: Lipid A disaccharide <=> 2,3,2'3'-Tetrakis(3-hydroxytetradecanoyl)-D-glucosaminyl-1,6-beta-D-glucosamine 1,4'-bisphosphate. ATP + Lipid A disaccharide <=> ADP + 2,3,2'3'-Tetrakis(3-hydroxytetradecanoyl)-D-glucosaminyl-1,6-beta-D-glucosamine 1,4'-bisphosphate (R04657, EC 2.7.1.130). Catalysed by tetraacyldisaccharide 4'-kinase: lpxK (KFZ77_06625).
Step 7: 2,3,2'3'-Tetrakis(3-hydroxytetradecanoyl)-D-glucosaminyl-1,6-beta-D-glucosamine 1,4'-bisphosphate <=> 3-Deoxy-D-manno-octulosonyl-lipid IV(A). 2,3,2'3'-Tetrakis(3-hydroxytetradecanoyl)-D-glucosaminyl-1,6-beta-D-glucosamine 1,4'-bisphosphate + CMP-3-deoxy-D-manno-octulosonate <=> 3-Deoxy-D-manno-octulosonyl-lipid IV(A) + CMP (R04658, EC 2.4.99.12). Catalysed by 3-deoxy-D-manno-octulosonic-acid transferase: waaA (KFZ77_18455).
Step 8: 3-Deoxy-D-manno-octulosonyl-lipid IV(A) <=> KDO2-lipid IVA. 3-Deoxy-D-manno-octulosonyl-lipid IV(A) + CMP-3-deoxy-D-manno-octulosonate <=> KDO2-lipid IVA + CMP (R05074, EC 2.4.99.13). Catalysed by 3-deoxy-D-manno-octulosonic-acid transferase: waaA.
Step 9: KDO2-lipid IVA <=> Lauroyl-KDO2-lipid IV(A). Dodecanoyl-[acyl-carrier protein] + KDO2-lipid IVA <=> Lauroyl-KDO2-lipid IV(A) + Acyl-carrier protein (R05146, EC 2.3.1.241). Catalysed by Kdo2-lipid IVA lauroyltransferase/acyltransferase: KFZ77_07125.
Step 10: Lauroyl-KDO2-lipid IV(A) <=> KDO2-lipid A. Tetradecanoyl-[acp] + Lauroyl-KDO2-lipid IV(A) <=> KDO2-lipid A + Acyl-carrier protein (R05075, EC 2.3.1.243). Catalysed by lauroyl-Kdo2-lipid IVA myristoyltransferase: lpxM (KFZ77_11675).

## Glycolysis (Embden-Meyerhof pathway), glucose => pyruvate (module M00001, complete in this genome)
Step 1: alpha-D-Glucose <=> alpha-D-Glucose 6-phosphate. ATP + alpha-D-Glucose <=> ADP + alpha-D-Glucose 6-phosphate (R01786, EC 2.7.1.2). Catalysed by glucokinase: glk (KFZ77_13850).
Step 2: alpha-D-Glucose 6-phosphate <=> D-Fructose 6-phosphate. Reaction R13199 (pgi), as in step 9 of module M00004.
Step 3: D-Fructose 6-phosphate <=> D-Fructose 1,6-bisphosphate. ATP + D-Fructose 6-phosphate <=> ADP + D-Fructose 1,6-bisphosphate (R00756, EC 2.7.1.11). Catalysed by 6-phosphofructokinase 1: pfkA (KFZ77_18310); 6-phosphofructokinase 2: pfkB (KFZ77_07935).
Step 4: D-Fructose 1,6-bisphosphate <=> Glycerone phosphate + D-Glyceraldehyde 3-phosphate (R01068, EC 4.1.2.13). Catalysed by fructose-bisphosphate aldolase, class II: fbaA (KFZ77_16235); fructose-bisphosphate aldolase, class I: fbaB (KFZ77_12955).
Step 5: Glycerone phosphate <=> D-Glyceraldehyde 3-phosphate. D-Glyceraldehyde 3-phosphate <=> Glycerone phosphate (R01015, EC 5.3.1.1). Catalysed by triosephosphate isomerase (TIM): tpiA (KFZ77_18290).
Step 6: D-Glyceraldehyde 3-phosphate <=> 3-Phospho-D-glyceroyl phosphate. D-Glyceraldehyde 3-phosphate + Orthophosphate + NAD+ <=> 3-Phospho-D-glyceroyl phosphate + NADH + H+ (R01061, EC 1.2.1.12). Catalysed by glyceraldehyde 3-phosphate dehydrogenase (phosphorylating): gapA (KFZ77_07765).
Step 7: 3-Phospho-D-glyceroyl phosphate <=> 3-Phospho-D-glycerate. ATP + 3-Phospho-D-glycerate <=> ADP + 3-Phospho-D-glyceroyl phosphate (R01512, EC 2.7.2.3). Catalysed by phosphoglycerate kinase: pgk (KFZ77_16240).
Step 8: 3-Phospho-D-glycerate <=> 2-Phospho-D-glycerate. 2-Phospho-D-glycerate <=> 3-Phospho-D-glycerate (R01518, EC 5.4.2.11, 5.4.2.12). Catalysed by 2,3-bisphosphoglycerate-dependent phosphoglycerate mutase: gpmA (KFZ77_05825); 2,3-bisphosphoglycerate-independent phosphoglycerate mutase: gpmM (KFZ77_18370); 2,3-bisphosphoglycerate-dependent phosphoglycerate mutase: gpmB (KFZ77_16440).
Step 9: 2-Phospho-D-glycerate <=> Phosphoenolpyruvate. 2-Phospho-D-glycerate <=> Phosphoenolpyruvate + H2O (R00658, EC 4.2.1.11). Catalysed by enolase 1/2/3: eno (KFZ77_15610).
Step 10: Phosphoenolpyruvate <=> Pyruvate. ATP + Pyruvate <=> ADP + Phosphoenolpyruvate (R00200, EC 2.7.1.40). Catalysed by pyruvate kinase: pykF (KFZ77_08270), pyk (KFZ77_11670).

## Lysine biosynthesis, succinyl-DAP pathway, aspartate => lysine (module M00016, complete in this genome)
Step 1: L-Aspartate <=> 4-Phospho-L-aspartate. ATP + L-Aspartate <=> ADP + 4-Phospho-L-aspartate (R00480, EC 2.7.2.4). Catalysed by aspartate kinase: lysC (KFZ77_17805); bifunctional aspartokinase / homoserine dehydrogenase 1: thrA (KFZ77_16405); bifunctional aspartokinase / homoserine dehydrogenase 2: KFZ77_18200.
Step 2: 4-Phospho-L-aspartate <=> L-Aspartate 4-semialdehyde. L-Aspartate 4-semialdehyde + Orthophosphate + NADP+ <=> 4-Phospho-L-aspartate + NADPH + H+ (R02291, EC 1.2.1.11). Catalysed by aspartate-semialdehyde dehydrogenase: asd (KFZ77_01265).
Step 3: L-Aspartate 4-semialdehyde <=> (2S,4S)-4-Hydroxy-2,3,4,5-tetrahydrodipicolinate. L-Aspartate 4-semialdehyde + Pyruvate <=> (2S,4S)-4-Hydroxy-2,3,4,5-tetrahydrodipicolinate + H2O (R10147, EC 4.3.3.7). Catalysed by 4-hydroxy-tetrahydrodipicolinate synthase: KFZ77_08825, dapA (KFZ77_14165).
Step 4: (2S,4S)-4-Hydroxy-2,3,4,5-tetrahydrodipicolinate <=> 2,3,4,5-Tetrahydrodipicolinate. 2,3,4,5-Tetrahydrodipicolinate + NAD+ + H2O <=> (2S,4S)-4-Hydroxy-2,3,4,5-tetrahydrodipicolinate + NADH + H+ (R04198, EC 1.17.1.8). Catalysed by 4-hydroxy-tetrahydrodipicolinate reductase: dapB (KFZ77_03265). Alternatively: 2,3,4,5-Tetrahydrodipicolinate + NADP+ + H2O <=> (2S,4S)-4-Hydroxy-2,3,4,5-tetrahydrodipicolinate + NADPH + H+ (R04199, EC 1.17.1.8). Catalysed by 4-hydroxy-tetrahydrodipicolinate reductase: dapB.
Step 5: 2,3,4,5-Tetrahydrodipicolinate <=> N-Succinyl-2-L-amino-6-oxoheptanedioate. Succinyl-CoA + 2,3,4,5-Tetrahydrodipicolinate + H2O <=> CoA + N-Succinyl-2-L-amino-6-oxoheptanedioate (R04365, EC 2.3.1.117). Catalysed by 2,3,4,5-tetrahydropyridine-2,6-dicarboxylate N-succinyltransferase: dapD (KFZ77_03835).
Step 6: N-Succinyl-2-L-amino-6-oxoheptanedioate <=> N-Succinyl-LL-2,6-diaminoheptanedioate. N-Succinyl-LL-2,6-diaminoheptanedioate + 2-Oxoglutarate <=> N-Succinyl-2-L-amino-6-oxoheptanedioate + L-Glutamate (R04475, EC 2.6.1.17). Catalysed by acetylornithine/N-succinyldiaminopimelate aminotransferase: KFZ77_01535.
Step 7: N-Succinyl-LL-2,6-diaminoheptanedioate <=> LL-2,6-Diaminoheptanedioate. N-Succinyl-LL-2,6-diaminoheptanedioate + H2O <=> Succinate + LL-2,6-Diaminoheptanedioate (R02734, EC 3.5.1.18). Catalysed by succinyl-diaminopimelate desuccinylase: dapE (KFZ77_14125).
Step 8: LL-2,6-Diaminoheptanedioate <=> meso-2,6-Diaminoheptanedioate (R02735, EC 5.1.1.7). Catalysed by diaminopimelate epimerase: dapF (KFZ77_18955).
Step 9: meso-2,6-Diaminoheptanedioate <=> L-Lysine. meso-2,6-Diaminoheptanedioate <=> L-Lysine + CO2 (R00451, EC 4.1.1.20). Catalysed by diaminopimelate decarboxylase: lysA (KFZ77_15885).

## Methionine biosynthesis, aspartate => homoserine => methionine (module M00017, complete in this genome)
Step 1: L-Aspartate <=> 4-Phospho-L-aspartate. Reaction R00480 (lysC, thrA, KFZ77_18200), as in step 1 of module M00016.
Step 2: 4-Phospho-L-aspartate <=> L-Aspartate 4-semialdehyde. Reaction R02291 (asd), as in step 2 of module M00016.
Step 3: L-Aspartate 4-semialdehyde <=> L-Homoserine. L-Homoserine + NAD+ <=> L-Aspartate 4-semialdehyde + NADH + H+ (R01773, EC 1.1.1.3). Catalysed by bifunctional aspartokinase / homoserine dehydrogenase 1: thrA; bifunctional aspartokinase / homoserine dehydrogenase 2: KFZ77_18200. Alternatively: L-Homoserine + NADP+ <=> L-Aspartate 4-semialdehyde + NADPH + H+ (R01775, EC 1.1.1.3). Catalysed by bifunctional aspartokinase / homoserine dehydrogenase 1: thrA; bifunctional aspartokinase / homoserine dehydrogenase 2: KFZ77_18200.
Step 4: L-Homoserine <=> O-Succinyl-L-homoserine. Succinyl-CoA + L-Homoserine <=> CoA + O-Succinyl-L-homoserine (R01777, EC 2.3.1.46). Catalysed by homoserine O-succinyltransferase/O-acetyltransferase: metA (KFZ77_17900).
Step 5: O-Succinyl-L-homoserine <=> L-Cystathionine. O-Succinyl-L-homoserine + L-Cysteine <=> L-Cystathionine + Succinate (R03260, EC 2.5.1.48). Catalysed by cystathionine gamma-synthase: metB (KFZ77_18205).
Step 6: From the product of step 3: L-Homoserine <=> O-Phospho-L-homoserine. ATP + L-Homoserine <=> ADP + O-Phospho-L-homoserine (R01771, EC 2.7.1.39). Catalysed by homoserine kinase: thrB (KFZ77_16400).
Step 7: O-Phospho-L-homoserine <=> L-Cystathionine. Reaction R13363. No gene is listed for this step.
Step 8: L-Cystathionine <=> L-Homocysteine. L-Cystathionine + H2O <=> L-Homocysteine + Ammonia + Pyruvate (R01286, EC 4.4.1.13). Catalysed by cysteine-S-conjugate beta-lyase: metC (KFZ77_03050); cysteine-S-conjugate beta-lyase: KFZ77_08520, KFZ77_11760.
Step 9: L-Homocysteine <=> L-Methionine. 5-Methyltetrahydrofolate + L-Homocysteine <=> Tetrahydrofolate + L-Methionine (R00946, EC 2.1.1.13). Catalysed by 5-methyltetrahydrofolate--homocysteine methyltransferase: metH (KFZ77_17860). Alternatively: 5-Methyltetrahydropteroyltri-L-glutamate + L-Homocysteine <=> Tetrahydropteroyltri-L-glutamate + L-Methionine (R04405, EC 2.1.1.14). Catalysed by 5-methyltetrahydropteroyltriglutamate--homocysteine methyltransferase: metE (KFZ77_18870).

## Pimeloyl-ACP biosynthesis, BioC-BioH pathway, malonyl-ACP => pimeloyl-ACP (module M00572, complete in this genome)
Step 1: Malonyl-[acyl-carrier protein] <=> Malonyl-[acp] methyl ester. S-Adenosyl-L-methionine + Malonyl-[acyl-carrier protein] <=> S-Adenosyl-L-homocysteine + Malonyl-[acp] methyl ester (R09543, EC 2.1.1.197). Catalysed by malonyl-CoA O-methyltransferase: bioC (KFZ77_05920).
Step 2: Malonyl-[acp] methyl ester <=> 3-Ketoglutaryl-[acp] methyl ester. Malonyl-[acp] methyl ester + Malonyl-[acyl-carrier protein] <=> 3-Ketoglutaryl-[acp] methyl ester + CO2 + Acyl-carrier protein (R10115, EC 2.3.1.179, 2.3.1.41). Catalysed by 3-oxoacyl-[acyl-carrier-protein] synthase I: fabB; 3-oxoacyl-[acyl-carrier-protein] synthase II: fabF.
Step 3: 3-Ketoglutaryl-[acp] methyl ester <=> 3-Hydroxyglutaryl-[acp] methyl ester. 3-Ketoglutaryl-[acp] methyl ester + NADPH + H+ <=> 3-Hydroxyglutaryl-[acp] methyl ester + NADP+ (R10116, EC 1.1.1.100). Catalysed by 3-oxoacyl-[acyl-carrier protein] reductase: fabG.
Step 4: 3-Hydroxyglutaryl-[acp] methyl ester <=> Enoylglutaryl-[acp] methyl ester. 3-Hydroxyglutaryl-[acp] methyl ester <=> Enoylglutaryl-[acp] methyl ester + H2O (R10117, EC 4.2.1.59). Catalysed by 3-hydroxyacyl-[acyl-carrier-protein] dehydratase: fabZ.
Step 5: Enoylglutaryl-[acp] methyl ester <=> Glutaryl-[acp] methyl ester. Enoylglutaryl-[acp] methyl ester + NADPH + H+ <=> Glutaryl-[acp] methyl ester + NADP+ (R10118, EC 1.3.1.10). Catalysed by enoyl-[acyl-carrier protein] reductase I: fabI.
Step 6: Glutaryl-[acp] methyl ester <=> 3-Ketopimeloyl-[acp] methyl ester. Glutaryl-[acp] methyl ester + Malonyl-[acyl-carrier protein] <=> 3-Ketopimeloyl-[acp] methyl ester + CO2 + Acyl-carrier protein (R10119, EC 2.3.1.179, 2.3.1.41). Catalysed by 3-oxoacyl-[acyl-carrier-protein] synthase I: fabB; 3-oxoacyl-[acyl-carrier-protein] synthase II: fabF.
Step 7: 3-Ketopimeloyl-[acp] methyl ester <=> 3-Hydroxypimeloyl-[acp] methyl ester. 3-Ketopimeloyl-[acp] methyl ester + NADPH + H+ <=> 3-Hydroxypimeloyl-[acp] methyl ester + NADP+ (R10120, EC 1.1.1.100). Catalysed by 3-oxoacyl-[acyl-carrier protein] reductase: fabG.
Step 8: 3-Hydroxypimeloyl-[acp] methyl ester <=> Enoylpimeloyl-[acp] methyl ester. 3-Hydroxypimeloyl-[acp] methyl ester <=> Enoylpimeloyl-[acp] methyl ester + H2O (R10121, EC 4.2.1.59). Catalysed by 3-hydroxyacyl-[acyl-carrier-protein] dehydratase: fabZ.
Step 9: Enoylpimeloyl-[acp] methyl ester <=> Pimeloyl-[acyl-carrier protein] methyl ester. Enoylpimeloyl-[acp] methyl ester + NADPH + H+ <=> Pimeloyl-[acyl-carrier protein] methyl ester + NADP+ (R10122, EC 1.3.1.10). Catalysed by enoyl-[acyl-carrier protein] reductase I: fabI.
Step 10: Pimeloyl-[acyl-carrier protein] methyl ester <=> Pimeloyl-[acyl-carrier protein]. Pimeloyl-[acyl-carrier protein] methyl ester + H2O <=> Pimeloyl-[acyl-carrier protein] + Methanol (R09725, EC 3.1.1.85). Catalysed by pimeloyl-[acyl-carrier protein] methyl ester esterase: bioH (KFZ77_01350).

## Riboflavin biosynthesis, plants and bacteria, GTP => riboflavin/FMN/FAD (module M00125, complete in this genome)
Step 1: GTP <=> 2,5-Diamino-6-(5-phospho-D-ribosylamino)pyrimidin-4(3H)-one. GTP + 4 H2O <=> Formate + 2,5-Diamino-6-(5-phospho-D-ribosylamino)pyrimidin-4(3H)-one + 2 Orthophosphate (R00425, EC 3.5.4.25). Catalysed by GTP cyclohydrolase II: ribA (KFZ77_10640).
Step 2: 2,5-Diamino-6-(5-phospho-D-ribosylamino)pyrimidin-4(3H)-one <=> 5-Amino-6-(5'-phosphoribosylamino)uracil. 2,5-Diamino-6-(5-phospho-D-ribosylamino)pyrimidin-4(3H)-one + H2O <=> 5-Amino-6-(5'-phosphoribosylamino)uracil + Ammonia (R03459, EC 3.5.4.26). Catalysed by diaminohydroxyphosphoribosylaminopyrimidine deaminase / 5-amino-6-(5-phosphoribosylamino)uracil reductase: ribD (KFZ77_04470).
Step 3: 5-Amino-6-(5'-phosphoribosylamino)uracil <=> 5-Amino-6-(5'-phospho-D-ribitylamino)uracil. 5-Amino-6-(5'-phospho-D-ribitylamino)uracil + NADP+ <=> 5-Amino-6-(5'-phosphoribosylamino)uracil + NADPH + H+ (R03458, EC 1.1.1.193). Catalysed by diaminohydroxyphosphoribosylaminopyrimidine deaminase / 5-amino-6-(5-phosphoribosylamino)uracil reductase: ribD.
Step 4: 5-Amino-6-(5'-phospho-D-ribitylamino)uracil <=> 5-Amino-6-(1-D-ribitylamino)uracil. 5-Amino-6-(5'-phospho-D-ribitylamino)uracil + H2O <=> 5-Amino-6-(1-D-ribitylamino)uracil + Orthophosphate (R07280, EC 3.1.3.104). Catalysed by FMN hydrolase / 5-amino-6-(5-phospho-D-ribitylamino)uracil phosphatase: KFZ77_06275; FMN hydrolase / 5-amino-6-(5-phospho-D-ribitylamino)uracil phosphatase: yigB (KFZ77_18940).
Step 5: New starting compound: D-Ribulose 5-phosphate <=> L-3,4-Dihydroxybutan-2-one 4-phosphate. D-Ribulose 5-phosphate <=> L-3,4-Dihydroxybutan-2-one 4-phosphate + Formate (R07281, EC 4.1.99.12). Catalysed by 3,4-dihydroxy 2-butanone 4-phosphate synthase: ribB (KFZ77_02945).
